One subsystem of Path2Models BMID000000140922, a genome-scale metabolic model of Thermococcus sp. (strain CGMCC 1.5172 / 4557): 3 reactions and 3 genes.
The model assigns no subsystems; reactions are grouped by the KEGG pathway of their KEGG reaction, so a group may be only a fragment of its pathway. Arrows are two-way because the pipeline did not curate directions.

reaction | equation | compartment | EC | gene rule | PMID
Acetyl-CoA:acetyl-CoA C-acetyltransferase | CoA + acetoacetyl-CoA(4-) <=> 2 acetyl-CoA(4-) | intracellular | 2.3.1.16, 2.3.1.9 | GQS_RS09035 [GQS_09010] | -
L-2-aminoadipate:2-oxoglutarate aminotransferase | 2-oxoglutarate + L-2-aminoadipate <=> 2-oxoadipate(2-) + L-glutamate | intracellular | 2.6.1.39 | GQS_RS09005 [GQS_08980] | -
N6-(L-1,3-Dicarboxypropyl)-L-lysine:NADP+ oxidoreductase | H2O + L-saccharopine + NADP(+) <=> H(+) + allysine zwitterion + NADPH + L-glutamate | intracellular | 1.5.1.10, 1.5.1.9 | MetaCyc_GHEX_613_MONOMER | -

Genes: GQS_RS09035, GQS_RS09005, MetaCyc_GHEX_613_MONOMER

Subsystem: Lysine degradation